Reactions with no subsystem in Lacticaseibacillus casei (part 2 of 2)
Subsystem of Lactobacillus casei BD-II (Tjmoutinho/Lactobacillus), a genome-scale metabolic model of Lacticaseibacillus casei. It holds 297 reactions and 222 genes.

150. rxn03467 (rxn03467_c), EC 3.2.1.18
   H2O + GT1b <=> Neu5Ac + GD1b  (cytosol)
   Genes: 998820_._3_._peg_._505 or 998820_._3_._peg_._749

151. rxn06760 (rxn06760_c), EC 3.2.1.18
   Neu5Ac + GM1 <=> H2O + GD1a  (cytosol)
   Genes: 998820_._3_._peg_._505 or 998820_._3_._peg_._749

152. rxn03185 (rxn03185_c), EC 2.4.99.8
   CMP-N-acetylneuraminate + GD1a <=> CMP + H+ + GT1b  (cytosol)
   Genes: 998820_._3_._peg_._1822

153. rxn06759 (rxn06759_c), EC 2.4.99.8
   CMP-N-acetylneuraminate + GM1 <=> CMP + H+ + GD1b  (cytosol)
   Genes: 998820_._3_._peg_._1822

154. ATP:nucleoside-phosphate phosphotransferase (rxn05814_c), EC 2.7.4.4
   ATP + Nucleoside phosphate <=> ADP + NDP  (cytosol)
   Genes: 998820_._3_._peg_._1813

155. myristoyl-lipoteichoic acid synthesis (n=24), unlinked, D-alanine substituted (rxn10317_c)
   24 ATP + 24 D-Alanine + Myristoyllipoteichoic acid (n=24), linked, unsubstituted => 24 PPi + 24 AMP + 50 H+ + Myristoyllipoteichoic acid (n=24), linked, D-alanine substituted  (cytosol)
   Genes: 998820_._3_._peg_._847

156. diacylglycerol kinase (n-C14:1) (rxn08296_c), EC 2.7.1.107
   ATP + 1,2-Diacyl-sn-glycerol ditetradec-7-enoyl <=> ADP + 1,2-ditetradec-7-enoyl-sn-glycerol 3-phosphate  (cytosol)
   Genes: 998820_._3_._peg_._1700

157. CDP-diacylglycerol synthetase (n-C14:1) (rxn08308_c), EC 2.7.7.41
   CTP + 1,2-ditetradec-7-enoyl-sn-glycerol 3-phosphate <=> PPi + H+ + CDP-1,2-ditetradec-7-enoylglycerol  (cytosol)
   Genes: 998820_._3_._peg_._1764

158. O3-acetyl-L-serine:thiosulfate 2-amino-2-carboxyethyltransferase (reducing, L-cysteine-forming) (rxn05733_c), EC 2.5.1.47, 2.5.1.49
   H2S2O3 + O-Acetyl-L-serine + trdrd => Acetate + H+ + Sulfite + L-Cysteine + trdox  (cytosol)
   Genes: 998820_._3_._peg_._538

159. citrate oxaloacetate-lyase (forming acetate from the pro-S carboxymethyl group of citrate) (rxn00265_c), EC 4.1.3.6
   Citrate <=> Acetate + Oxaloacetate  (cytosol)
   Genes: 998820_._3_._peg_._2039 or 998820_._3_._peg_._2038 or 998820_._3_._peg_._2040

160. rxn02687 (rxn02687_c), EC 1.1.1.379, 1.2.1.-
   NAD + (R)-Mandelate <=> NADH + H+ + Benzoylformate  (cytosol)
   Genes: 998820_._3_._peg_._97

161. 4-methyl-pentanoyl-ACP:malonyl-[acyl-carrier-protein] C-acyltransferase (decarboxylating) (rxn05413_c), EC 2.3.1.0
   Malonyl-acyl-carrierprotein- + 4-methyl-pentanoyl-ACP => CO2 + ACP + 6-methyl-3-oxo-heptanoyl-ACP  (cytosol)
   Genes: 998820_._3_._peg_._2259 and 998820_._3_._peg_._2264

162. ATP:sedoheptulose 1-phosphotransferase (rxn02703_c), EC 2.7.1.3
   ATP + Volemulose <=> ADP + Sedoheptulose 1-phosphate  (cytosol)
   Genes: 998820_._3_._peg_._2115

163. reduced-riboflavin:NAD+ oxidoreductase (rxn08521_c), EC 1.5.1.30, 1.5.1.41
   NADH + 2 H+ + Riboflavin <=> NAD + Reduced riboflavin  (cytosol)
   Genes: 998820_._3_._peg_._1825

164. 2-Acetolactate carboxy-lyase (rxn02113_c), EC 4.1.1.5
   H+ + ALCTT => CO2 + ACTN  (cytosol)
   Genes: 998820_._3_._peg_._2020

165. NAD kinase (dTTP) (rxn10060_c), EC 2.7.1.23
   NAD + TTP <=> NADP + H+ + dTDP  (cytosol)
   Genes: 998820_._3_._peg_._968

166. methionyl aminopeptidase (rxn12638_c)
   H2O + gly-pro-L => Glycine + L-Proline  (cytosol)
   Genes: 998820_._3_._peg_._1208 or (998820_._3_._peg_._1830 or 998820_._3_._peg_._294)

167. FACOAL150(anteiso) (rxn05248_c), EC 6.2.1.3
   ATP + CoA + fa4 => PPi + AMP + fa4coa  (cytosol)
   Genes: 998820_._3_._peg_._2596

168. lactate oxidation (rxn08792_c), EC 1.1.2.3
   L-Lactate + Ubiquinone-8 => Pyruvate + Ubiquinol-8  (cytosol)
   Genes: 998820_._3_._peg_._1499 or 998820_._3_._peg_._2679 or 998820_._3_._peg_._2738 or 998820_._3_._peg_._675

169. 2-Acetolactate pyruvate-lyase (carboxylating) (rxn02185_c), EC 2.2.1.6
   TPP + ALCTT <=> Pyruvate + 2-Hydroxyethyl-ThPP  (cytosol)
   Genes: 998820_._3_._peg_._2022

170. 6-methyl-heptanoyl-ACP:malonyl-[acyl-carrier-protein] C-acyltransferase (decarboxylating) (rxn05417_c), EC 2.3.1.0
   Malonyl-acyl-carrierprotein- + 6-methyl-heptanoyl-ACP => CO2 + ACP + 8-methyl-3-oxo-nonanoyl-ACP  (cytosol)
   Genes: 998820_._3_._peg_._2259 and 998820_._3_._peg_._2264

171. isopentadecanoyl-Diacylglycerol kinase (rxn10256_c), EC 2.7.1.107
   ATP + 1,2-Diisopentadecanoyl-sn-glycerol <=> ADP + 1,2-diisopentadecanoyl-sn-glycerol 3-phosphate  (cytosol)
   Genes: 998820_._3_._peg_._1700

172. isopentadecanoyl-phosphatidate cytidylyltransferase (rxn10223_c), EC 2.7.7.41
   CTP + 1,2-diisopentadecanoyl-sn-glycerol 3-phosphate <=> PPi + H+ + CDP-1,2-diisopentadecanoylglycerol  (cytosol)
   Genes: 998820_._3_._peg_._1764

173. Biuret amidohydrolase (rxn03848_c), EC 3.5.1.84
   H2O + H+ + Biuret <=> CO2 + NH3 + Urea  (cytosol)
   Genes: 998820_._3_._peg_._1493

174. D-ribose aldose-ketose-isomerase (rxn00798_c), EC 5.3.1.20
   D-Ribose <=> D-Ribulose  (cytosol)
   Genes: 998820_._3_._peg_._74

175. diacylglycerol kinase (n-C18:1) (rxn08300_c), EC 2.7.1.107
   ATP + 1,2-Diacyl-sn-glycerol dioctadec-11-enoyl <=> ADP + 1,2-dioctadec-11-enoyl-sn-glycerol 3-phosphate  (cytosol)
   Genes: 998820_._3_._peg_._1700

176. CDP-diacylglycerol synthetase (n-C18:1) (rxn08312_c), EC 2.7.7.41
   CTP + 1,2-dioctadec-11-enoyl-sn-glycerol 3-phosphate <=> PPi + H+ + CDP-1,2-dioctadec-11-enoylglycerol  (cytosol)
   Genes: 998820_._3_._peg_._1764

177. diacylglycerol kinase (n-C16:0) (rxn08297_c), EC 2.7.1.107
   ATP + 1,2-Diacyl-sn-glycerol dihexadecanoyl <=> ADP + 1,2-dihexadecanoyl-sn-glycerol 3-phosphate  (cytosol)
   Genes: 998820_._3_._peg_._1700

178. CDP-diacylglycerol synthetase (n-C16:0) (rxn08309_c), EC 2.7.7.41
   CTP + 1,2-dihexadecanoyl-sn-glycerol 3-phosphate <=> PPi + H+ + CDP-1,2-dihexadecanoylglycerol  (cytosol)
   Genes: 998820_._3_._peg_._1764

179. isopentadecanoyl-lipoteichoic acid synthesis (n=24), unlinked, D-alanine substituted (rxn10322_c)
   24 ATP + 24 D-Alanine + Isopentadecanoyllipoteichoic acid (n=24), linked, unsubstituted => 24 PPi + 24 AMP + 48 H+ + Isopentadecanoyllipoteichoic acid (n=24), linked, D-alanine substituted  (cytosol)
   Genes: 998820_._3_._peg_._847

180. Undecaprenyl-diphospho-N-acetylmuramoyl-(N-acetylglucosamine)- (rxn03406_c), EC 6.3.1.2
   ATP + NH3 + Undecaprenyl-diphospho-N-acetylmuramoyl-(N-acetylglucosamine)-L-alanyl-D-glutamyl-L-lysyl-D-alanyl-D-alanine => ADP + Phosphate + H+ + Undecaprenyl-diphospho-N-acetylmuramoyl-(N-acetylglucosamine)-L-alanyl-D-glutaminyl-L-lysyl-D-alanyl-D-alanine  (cytosol)
   Genes: 998820_._3_._peg_._1838

181. guanylate kinase (GMP:dATP) (rxn09562_c)
   H+ + dATP + GMP <=> GDP + dADP  (cytosol)
   Genes: 998820_._3_._peg_._1813

182. rxn03282 (rxn03282_c), EC 1.1.1.1
   NAD + 5beta-Cholestane-3alpha,7alpha,26-triol <=> NADH + H+ + 3alpha,7alpha-Dihydroxy-5beta-cholestan-26-al  (cytosol)
   Genes: 998820_._3_._peg_._2373 or 998820_._3_._peg_._825

183. Isomaltose 6-alpha-D-glucanohydrolase (rxn01259_c), EC 3.2.1.10
   H2O + Brachiose => 2 D-Glucose  (cytosol)
   Genes: 998820_._3_._peg_._1093 or 998820_._3_._peg_._2817

184. RNA transcription (rxn13784_c)
   => RNA transcription  (cytosol)
   Genes: 998820_._3_._peg_._1691 and 998820_._3_._peg_._1759 and 998820_._3_._peg_._1791 and 998820_._3_._peg_._2622 and 998820_._3_._peg_._2656 and 998820_._3_._peg_._2657 and 998820_._3_._peg_._2989 and 998820_._3_._peg_._2990 and 998820_._3_._peg_._3104

185. N-Methylhexanamide amidohydrolase (rxn02584_c), EC 3.5.1.39
   H2O + N-Methylhexanamide <=> Methanamine + Hexanoate  (cytosol)
   Genes: 998820_._3_._peg_._988

186. ATP:[protein]-L-tyrosine O-phosphotransferase (receptor-type) (rxn06181_c), EC 2.7.10.1, 2.7.10.2, 2.7.12.1
   ATP + Protein tyrosine <=> ADP + Protein tyrosine phosphate  (cytosol)
   Genes: 998820_._3_._peg_._1605

187. alpha-D-Hexose 1-phosphate 1,6-phosphomutase (rxn02379_c), EC 5.4.2.2
   alpha-D-Hexose 1-phosphate <=> alpha-D-Hexose 6-phosphate  (cytosol)
   Genes: 998820_._3_._peg_._1096

188. Acetyl-CoA:maltose O-acetyltransferase (rxn01133_c), EC 2.3.1.79
   Acetyl-CoA + Maltose => CoA + Acetyl-maltose  (cytosol)
   Genes: 998820_._3_._peg_._2548

189. isotetradecanoyl-lipoteichoic acid synthesis (n=24), unlinked, D-alanine substituted (rxn10321_c)
   24 ATP + 24 D-Alanine + Isotetradecanoyllipoteichoic acid (n=24), linked, unsubstituted => 24 PPi + 24 AMP + 48 H+ + Isotetradecanoyllipoteichoic acid (n=24), linked, D-alanine substituted  (cytosol)
   Genes: 998820_._3_._peg_._847

190. aminopeptidase (rxn12643_c), EC 3.4.13.18
   H2O + Ala-Leu => L-Alanine + L-Leucine  (cytosol)
   Genes: 998820_._3_._peg_._1208 or (998820_._3_._peg_._1830 or 998820_._3_._peg_._294)

191. Secondary_alcohol:NAD+ oxidoreductase (rxn05872_c), EC 1.1.1.1
   NAD + Secondary alcohol <=> NADH + H+ + Ketone  (cytosol)
   Genes: 998820_._3_._peg_._2373 or 998820_._3_._peg_._825

192. myristoyl-lipoteichoic acid synthesis (n=24), linked, glucose substituted (rxn10299_c), EC 2.4.1.52
   24 UDP-glucose + Myristoyllipoteichoic acid (n=24), linked, unsubstituted <=> 24 UDP + Myristoyllipoteichoic acid (n=24), linked, glucose substituted  (cytosol)
   Genes: 998820_._3_._peg_._956 or 998820_._3_._peg_._957

193. FACOAL170(anteiso) (rxn05251_c), EC 6.2.1.3
   ATP + CoA + fa12 => PPi + AMP + fa12coa  (cytosol)
   Genes: 998820_._3_._peg_._2596

194. Protein biosynthesis (rxn13782_c)
   => Protein biosynthesis  (cytosol)
   Genes: (998820_._3_._peg_._2570 or 998820_._3_._peg_._975) and 998820_._3_._peg_._105 and 998820_._3_._peg_._11 and 998820_._3_._peg_._1176 and 998820_._3_._peg_._1177 and 998820_._3_._peg_._1178 and 998820_._3_._peg_._13 and 998820_._3_._peg_._1428 and 998820_._3_._peg_._1436 and 998820_._3_._peg_._1468 and 998820_._3_._peg_._1512 and 998820_._3_._peg_._1514 and 998820_._3_._peg_._1539 and 998820_._3_._peg_._1673 and 998820_._3_._peg_._1693 and 998820_._3_._peg_._1694 and 998820_._3_._peg_._1705 and 998820_._3_._peg_._1710 and 998820_._3_._peg_._1711 and 998820_._3_._peg_._1769 and 998820_._3_._peg_._1781 and 998820_._3_._peg_._1785 and 998820_._3_._peg_._1802 and 998820_._3_._peg_._1809 and 998820_._3_._peg_._1831 and 998820_._3_._peg_._1833 and 998820_._3_._peg_._1858 and 998820_._3_._peg_._1859 and 998820_._3_._peg_._1883 and 998820_._3_._peg_._1884 and 998820_._3_._peg_._1889 and 998820_._3_._peg_._1915 and 998820_._3_._peg_._2015 and 998820_._3_._peg_._2028 and 998820_._3_._peg_._2158 and 998820_._3_._peg_._2427 and 998820_._3_._peg_._2433 and 998820_._3_._peg_._2460 and 998820_._3_._peg_._2464 and 998820_._3_._peg_._2607 and 998820_._3_._peg_._2608 and 998820_._3_._peg_._2621 and 998820_._3_._peg_._2623 and 998820_._3_._peg_._2624 and 998820_._3_._peg_._2628 and 998820_._3_._peg_._2629 and 998820_._3_._peg_._2630 and 998820_._3_._peg_._2631 and 998820_._3_._peg_._2632 and 998820_._3_._peg_._2633 and 998820_._3_._peg_._2634 and 998820_._3_._peg_._2635 and 998820_._3_._peg_._2636 and 998820_._3_._peg_._2637 and 998820_._3_._peg_._2638 and 998820_._3_._peg_._2639 and 998820_._3_._peg_._2640 and 998820_._3_._peg_._2641 and 998820_._3_._peg_._2642 and 998820_._3_._peg_._2643 and 998820_._3_._peg_._2644 and 998820_._3_._peg_._2645 and 998820_._3_._peg_._2646 and 998820_._3_._peg_._2647 and 998820_._3_._peg_._2652 and 998820_._3_._peg_._2653 and 998820_._3_._peg_._2662 and 998820_._3_._peg_._2672 and 998820_._3_._peg_._2700 and 998820_._3_._peg_._2734 and 998820_._3_._peg_._2757 and 998820_._3_._peg_._3105 and 998820_._3_._peg_._833 and 998820_._3_._peg_._904

195. D-Mannitol-1-phosphate:NAD+ 5-oxidoreductase (rxn00546_c), EC 1.1.1.17
   NAD + D-mannitol-1-phosphate <=> NADH + H+ + D-fructose-6-phosphate  (cytosol)
   Genes: (998820_._3_._peg_._3077 or 998820_._3_._peg_._444) or (998820_._3_._peg_._3077 or 998820_._3_._peg_._444)

196. ITP:D-fructose-6-phosphate 1-phosphotransferase (rxn00557_c), EC 2.7.1.11
   ITP + D-fructose-6-phosphate <=> H+ + IDP + D-fructose-1,6-bisphosphate  (cytosol)
   Genes: 998820_._3_._peg_._1381

197. UTP:D-fructose-6-phosphate 1-phosphotransferase (rxn00556_c), EC 2.7.1.11
   UTP + D-fructose-6-phosphate <=> UDP + H+ + D-fructose-1,6-bisphosphate  (cytosol)
   Genes: 998820_._3_._peg_._1381

198. ADP:D-fructose-6-phosphate 1-phosphotransferase (rxn04043_c), EC 2.7.1.146
   ADP + D-fructose-6-phosphate <=> AMP + 2 H+ + D-fructose-1,6-bisphosphate  (cytosol)
   Genes: 998820_._3_._peg_._322

199. CTP:D-fructose-6-phosphate 1-phosphotransferase (rxn00554_c), EC 2.7.1.11
   CTP + D-fructose-6-phosphate <=> H+ + CDP + D-fructose-1,6-bisphosphate  (cytosol)
   Genes: 998820_._3_._peg_._1381

200. D-mannose-6-phosphate aldose-ketose-isomerase (rxn00559_c), EC 5.3.1.8
   D-mannose-6-phosphate <=> D-fructose-6-phosphate  (cytosol)
   Genes: 998820_._3_._peg_._281 or 998820_._3_._peg_._614

201. D-glucose-6-phosphate aldose-ketose-isomerase (rxn00558_c), EC 5.3.1.9
   D-glucose-6-phosphate <=> D-fructose-6-phosphate  (cytosol)
   Genes: 998820_._3_._peg_._1248 or 998820_._3_._peg_._1304

202. 12-methyl-tridecanoyl-ACP:malonyl-[acyl-carrier-protein] C-acyltransferase (decarboxylating) (rxn05429_c), EC 2.3.1.0
   Malonyl-acyl-carrierprotein- + 12-methyl-tridecanoyl-ACP => CO2 + ACP + 14-methyl-3-oxo-pentadecanoyl-ACP  (cytosol)
   Genes: 998820_._3_._peg_._2259 and 998820_._3_._peg_._2264

203. isohexadecanoyl-Diacylglycerol kinase (rxn10258_c), EC 2.7.1.107
   ATP + 1,2-Diisohexadecanoyl-sn-glycerol <=> ADP + 1,2-diisohexadecanoyl-sn-glycerol 3-phosphate  (cytosol)
   Genes: 998820_._3_._peg_._1700

204. isohexadecanoyl-phosphatidate cytidylyltransferase (rxn10225_c), EC 2.7.7.41
   CTP + 1,2-diisohexadecanoyl-sn-glycerol 3-phosphate <=> PPi + H+ + CDP-1,2-diisohexadecanoylglycerol  (cytosol)
   Genes: 998820_._3_._peg_._1764

205. palmitoyl-lipoteichoic acid synthesis (n=24), unlinked, D-alanine substituted (rxn10316_c)
   24 ATP + 24 D-Alanine + Palmitoyllipoteichoic acid (n=24), linked, unsubstituted => 24 PPi + 24 AMP + 48 H+ + Palmitoyllipoteichoic acid (n=24), linked, D-alanine substituted  (cytosol)
   Genes: 998820_._3_._peg_._847

206. isohexadecanoyl-lipoteichoic acid synthesis (n=24), unlinked, D-alanine substituted (rxn10324_c)
   24 ATP + 24 D-Alanine + Isohexadecanoyllipoteichoic acid (n=24), linked, unsubstituted => 24 PPi + 24 AMP + 48 H+ + Isohexadecanoyllipoteichoic acid (n=24), linked, D-alanine substituted  (cytosol)
   Genes: 998820_._3_._peg_._847

207. fatty-acid--CoA ligase (hexadecenoate), peroxisomal (rxn09450_c)
   ATP + CoA + hexadecenoate => PPi + AMP + Hexadecenoyl-CoA  (cytosol)
   Genes: 998820_._3_._peg_._2596

208. Maltodextrin glucosidase (dextrin) (rxn09989_c)
   5 H2O + Dextrin => 6 D-Glucose  (cytosol)
   Genes: 998820_._3_._peg_._1093 or 998820_._3_._peg_._2817

209. anteisopentadecanoyl-lipoteichoic acid synthesis (n=24), linked, glucose substituted (rxn10305_c), EC 2.4.1.52
   24 UDP-glucose + Anteisopentadecanoyllipoteichoic acid (n=24), linked, unsubstituted <=> 24 UDP + Anteisopentadecanoyllipoteichoic acid (n=24), linked, glucose substituted  (cytosol)
   Genes: 998820_._3_._peg_._956 or 998820_._3_._peg_._957

210. UDPglucosamine 4-epimerase (rxn02737_c), EC 5.1.3.16
   UDP-glucosamine <=> UDP-galactosamine  (cytosol)
   Genes: 998820_._3_._peg_._2144 or 998820_._3_._peg_._714

211. Arbutin 6-phosphate glucohydrolase (rxn08025_c), EC 3.2.1.86
   H2O + Arbutin-6P <=> D-glucose-6-phosphate + Quinol  (cytosol)
   Genes: 998820_._3_._peg_._1224 or 998820_._3_._peg_._1964 or 998820_._3_._peg_._2336 or 998820_._3_._peg_._2803 or 998820_._3_._peg_._505

212. 6-phospho-beta-glucosidase (rxn09992_c)
   H2O + Salicin-6P => D-glucose-6-phosphate + Saligenin  (cytosol)
   Genes: 998820_._3_._peg_._1224 or 998820_._3_._peg_._1964 or 998820_._3_._peg_._2336 or 998820_._3_._peg_._2803 or 998820_._3_._peg_._505

213. teichuronic acid (n=45), unlinked, GalNAc-GlcA repeated (rxn09996_c)
   45 UDPglucuronate + 45 UDP-N-acetyl-D-galactosamine <=> 45 UDP + 45 UMP + teichuronic acid (GlcA + GalNac, 45 repeating unit)  (cytosol)
   Genes: 998820_._3_._peg_._230

214. ATP:erythritol 4-phosphotransferase (rxn01754_c), EC 2.7.1.27
   ATP + Phycite <=> ADP + D-Erythritol 4-phosphate  (cytosol)
   Genes: 998820_._3_._peg_._2794 or 998820_._3_._peg_._707

215. 3-Oxooctodecanoyl-ACP:malonyl-[acyl-carrier-protein] C-acyltransferase (decarboxylating) (rxn05460_c), EC 2.3.1.0
   hexadecanoyl-acp + Malonyl-acyl-carrierprotein- => CO2 + ACP + 3-Oxooctodecanoyl-ACP  (cytosol)
   Genes: 998820_._3_._peg_._2259 and 998820_._3_._peg_._2264

216. rxn04132 (rxn04132_c)
   H2O + 5-Hydroxyisourate => CO2 + H+ + (R)-Allantoin  (cytosol)

217. L-Lactate dehydrogenase (menaquinone) (rxn08793_c), EC 1.1.2.3
   L-Lactate + Menaquinone 8 => Pyruvate + Menaquinol 8  (cytosol)
   Genes: 998820_._3_._peg_._1499 or 998820_._3_._peg_._2679 or 998820_._3_._peg_._2738 or 998820_._3_._peg_._675

218. ATP:viomycin O-phosphotransferase (rxn02576_c), EC 2.7.1.103
   ATP + Viomycin <=> ADP + H+ + O-Phosphoviomycin  (cytosol)
   Genes: 998820_._3_._peg_._1700

219. anteisopentadecanoyl-Diacylglycerol kinase (rxn10257_c), EC 2.7.1.107
   ATP + 1,2-Dianteisopentadecanoyl-sn-glycerol <=> ADP + 1,2-dianteisopentadecanoyl-sn-glycerol 3-phosphate  (cytosol)
   Genes: 998820_._3_._peg_._1700

220. anteisopentadecanoyl-phosphatidate cytidylyltransferase (rxn10224_c), EC 2.7.7.41
   CTP + 1,2-dianteisopentadecanoyl-sn-glycerol 3-phosphate <=> PPi + H+ + CDP-1,2-dianteisopentadecanoylglycerol  (cytosol)
   Genes: 998820_._3_._peg_._1764

221. anteisopentadecanoyl-lipoteichoic acid synthesis (n=24), unlinked, D-alanine substituted (rxn10323_c)
   24 ATP + 24 D-Alanine + Anteisopentadecanoyllipoteichoic acid (n=24), linked, unsubstituted => 24 PPi + 24 AMP + 47 H+ + Anteisopentadecanoyllipoteichoic acid (n=24), linked, D-alanine substituted  (cytosol)
   Genes: 998820_._3_._peg_._847

222. Se-Adenosylselenohomocysteine hydrolase (rxn03378_c), EC 3.3.1.1
   H2O + Se-Adenosylselenohomocysteine <=> Adenosine + Selenohomocysteine  (cytosol)
   Genes: 998820_._3_._peg_._2932

223. L-Serine hydro-lyase (adding homocysteine) (rxn03380_c), EC 4.2.1.22
   L-Serine + Selenohomocysteine <=> H2O + Selenocystathionine  (cytosol)
   Genes: 998820_._3_._peg_._3138

224. ATP:protein-L-histidine N(pi)-phosphotransferase (rxn06197_c), EC 2.7.13.1
   ATP + Protein histidine <=> ADP + H+ + Protein N-pros-phosphohistidine  (cytosol)
   Genes: 998820_._3_._peg_._155 or 998820_._3_._peg_._2318

225. FACOAL140(ISO) (rxn05247_c), EC 6.2.1.3
   ATP + CoA + fa1 => PPi + AMP + fa1coa  (cytosol)
   Genes: 998820_._3_._peg_._2596

226. isotetradecanoyl-lipoteichoic acid synthesis (n=24), linked, glucose substituted (rxn10303_c), EC 2.4.1.52
   24 UDP-glucose + Isotetradecanoyllipoteichoic acid (n=24), linked, unsubstituted <=> 24 UDP + Isotetradecanoyllipoteichoic acid (n=24), linked, glucose substituted  (cytosol)
   Genes: 998820_._3_._peg_._956 or 998820_._3_._peg_._957

227. rxn06750 (rxn06750_c), EC 2.4.99.8
   CMP-N-acetylneuraminate + GM2 <=> CMP + H+ + GD2  (cytosol)
   Genes: 998820_._3_._peg_._1822

228. PPTT (rxn03892_c), EC 2.5.1.-, 2.5.1.33
   Isopentenyldiphosphate + pendp => PPi + H+ + all-trans-Hexaprenyl diphosphate  (cytosol)
   Genes: (998820_._3_._peg_._2317 or 998820_._3_._peg_._2453) or 998820_._3_._peg_._2452

229. trans-hexaprenyltranstransferase (rxn03891_c), EC 2.5.1.-, 2.5.1.30
   Isopentenyldiphosphate + all-trans-Hexaprenyl diphosphate => PPi + H+ + all-trans-Heptaprenyl diphosphate  (cytosol)
   Genes: (998820_._3_._peg_._2317 or 998820_._3_._peg_._2453) and 998820_._3_._peg_._2452

230. rxn12008 (rxn12008_c), EC 2.5.1.-
   Isopentenyldiphosphate + all-trans-Heptaprenyl diphosphate => PPi + H+ + Farnesylfarnesylgeraniol  (cytosol)

231. [Protein]-L-serine epimerase (rxn06870_c), EC 5.1.1.16
   Protein serine <=> [Protein]-D-serine  (cytosol)
   Genes: 998820_._3_._peg_._850

232. FACOAL170(ISO) (rxn05252_c), EC 6.2.1.3
   ATP + CoA + fa11 => PPi + AMP + fa11coa  (cytosol)
   Genes: 998820_._3_._peg_._2596

233. CMP-N-acetylneuraminate:alpha-N-acetylneuraminyl-2,3-beta-D-galactoside alpha-2,8-N-acetylneuraminyltransferase (rxn06728_c), EC 2.4.99.8
   CMP-N-acetylneuraminate + alpha-N-Acetylneuraminyl-2,3-beta-D-galactosyl-R <=> CMP + H+ + alpha-N-Acetylneuraminyl-2,8-alpha-N-acetylneuraminyl-2,3-beta-D- galactosyl-R  (cytosol)
   Genes: 998820_._3_._peg_._1822

234. S-Methyl-3-phospho-1-thio-D-glycerate phosphohydrolase (rxn03002_c), EC 3.1.3.14
   H2O + S-Methyl-3-phospho-1-thio-D-glycerate <=> Phosphate + H+ + S-Methyl-1-thio-D-glycerate  (cytosol)
   Genes: 998820_._3_._peg_._807

235. isohexadecanoyl-lipoteichoic acid synthesis (n=24), linked, glucose substituted (rxn10306_c), EC 2.4.1.52
   24 UDP-glucose + Isohexadecanoyllipoteichoic acid (n=24), linked, unsubstituted <=> 24 UDP + Isohexadecanoyllipoteichoic acid (n=24), linked, glucose substituted  (cytosol)
   Genes: 998820_._3_._peg_._956 or 998820_._3_._peg_._957

236. Lysolecithin 2,3-acylmutase (rxn02391_c), EC 5.4.1.1
   3-Lysolecithin <=> 2-Lysolecithin  (cytosol)
   Genes: 998820_._3_._peg_._1016 or 998820_._3_._peg_._1134

237. FACOAL150(ISO) (rxn05249_c), EC 6.2.1.3
   ATP + CoA + fa3 => PPi + AMP + fa3coa  (cytosol)
   Genes: 998820_._3_._peg_._2596

238. Dihydrolipoamide:NAD+ oxidoreductase (rxn01241_c), EC 1.8.1.4
   NAD + Dihydrolipoamide <=> NADH + H+ + Lipoamide  (cytosol)
   Genes: 998820_._3_._peg_._1634 or 998820_._3_._peg_._1498

239. 2-oxoglutarate:[dihydrolipoyllysine-residue succinyltransferase]-lipoyllysine 2-oxidoreductase (decarboxylating, acceptor-succinylating) (rxn01243_c), EC 1.2.4.2
   2-Oxoglutarate + H+ + Lipoamide <=> CO2 + S-Succinyldihydrolipoamide  (cytosol)
   Genes: 998820_._3_._peg_._493

240. diacylglycerol kinase (n-C12:0) (rxn08294_c), EC 2.7.1.107
   ATP + 1,2-Diacyl-sn-glycerol didodecanoyl <=> ADP + 1,2-didodecanoyl-sn-glycerol 3-phosphate  (cytosol)
   Genes: 998820_._3_._peg_._1700

241. CDP-diacylglycerol synthetase (n-C12:0) (rxn08306_c), EC 2.7.7.41
   CTP + 1,2-didodecanoyl-sn-glycerol 3-phosphate <=> PPi + H+ + CDP-1,2-didodecanoylglycerol  (cytosol)
   Genes: 998820_._3_._peg_._1764

242. 6-phospho-beta-D-glucosyl-(1->4)-D-glucose 6-phosphoglucohydrolase (rxn00608_c), EC 3.2.1.86
   H2O + cellobiose 6-phoshate => D-Glucose + D-glucose-6-phosphate  (cytosol)
   Genes: (998820_._3_._peg_._1224 or 998820_._3_._peg_._1964 or 998820_._3_._peg_._2336 or 998820_._3_._peg_._2803 or 998820_._3_._peg_._505) or (998820_._3_._peg_._1224 or 998820_._3_._peg_._1964 or 998820_._3_._peg_._2336 or 998820_._3_._peg_._2803 or 998820_._3_._peg_._505)

243. Undecaprenyl-diphospho-N-acetylmuramoyl-(N-acetylglucosamine)- (rxn03409_c), EC 6.3.1.2
   ATP + NH3 + Undecaprenyl-diphospho-N-acetylmuramoyl--N-acetylglucosamine-L-ala-D-glu-meso-2-6-diaminopimeloyl-D-ala-D-ala => ADP + Phosphate + H+ + Undecaprenyl-diphospho-N-acetylmuramoyl-(N-acetylglucosamine)-L-alanyl-D-glutaminyl-meso-2,6-diaminopimeloyl-D-alanyl-D-alanine  (cytosol)
   Genes: 998820_._3_._peg_._1838

244. rxn03931 (rxn03931_c), EC 3.7.1.-
   H2O + DKDI => H+ + DKH  (cytosol)
   Genes: 998820_._3_._peg_._217

245. ATP:5-dehydro-2-deoxy-D-gluconate 6-phosphotransferase (rxn03932_c)
   ATP + DKH <=> ADP + H+ + DKHP  (cytosol)
   Genes: 998820_._3_._peg_._215 and 998820_._3_._peg_._216

246. adenylate kinase (Inorganic triphosphate) (rxn10052_c)
   AMP + Triphosphate <=> ADP + PPi  (cytosol)
   Genes: 998820_._3_._peg_._2626

247. rxn04133 (rxn04133_c)
   H2O + 5-Hydroxyisourate => CO2 + H+ + Allantoin  (cytosol)

248. 8-methyl-nonanoyl-ACP:malonyl-[acyl-carrier-protein] C-acyltransferase (decarboxylating) (rxn05421_c), EC 2.3.1.0
   Malonyl-acyl-carrierprotein- + 8-methyl-nonanoyl-ACP => CO2 + ACP + 10-methyl-3-oxo-undecanoyl-ACP  (cytosol)
   Genes: 998820_._3_._peg_._2259 and 998820_._3_._peg_._2264

249. hydrogen peroxide reductase (thioredoxin) (rxn09296_c), EC 1.11.1.-
   H2O2 + trdrd => 2 H2O + trdox  (cytosol)
   Genes: Thioredoxin or Thioredoxin

250. isotetradecanoyl-Diacylglycerol kinase (rxn10255_c), EC 2.7.1.107
   ATP + 1,2-Diisotetradecanoyl-sn-glycerol <=> ADP + 1,2-diisotetradecanoyl-sn-glycerol 3-phosphate  (cytosol)
   Genes: 998820_._3_._peg_._1700

251. isotetradecanoyl-phosphatidate cytidylyltransferase (rxn10222_c), EC 2.7.7.41
   CTP + 1,2-diisotetradecanoyl-sn-glycerol 3-phosphate <=> PPi + H+ + CDP-1,2-diisotetradecanoylglycerol  (cytosol)
   Genes: 998820_._3_._peg_._1764

252. S-Alkyl-L-cysteine S-oxide alkyl-sulfenate-lyase (rxn06517_c), EC 4.4.1.4
   S-Alkyl-L-cysteine S-oxide <=> Dehydroalanine + Alkyl sulfenate  (cytosol)
   Genes: 998820_._3_._peg_._959

253. fatty-acid--CoA ligase (octadecenoate) (rxn09448_c)
   ATP + CoA + octadecenoate => PPi + AMP + Octadecenoyl-CoA  (cytosol)
   Genes: 998820_._3_._peg_._2596

254. diacylglycerol kinase (n-C14:0) (rxn08295_c), EC 2.7.1.107
   ATP + 1,2-Diacyl-sn-glycerol ditetradecanoyl <=> ADP + 1,2-ditetradecanoyl-sn-glycerol 3-phosphate  (cytosol)
   Genes: 998820_._3_._peg_._1700

255. CDP-diacylglycerol synthetase (n-C14:0) (rxn08307_c), EC 2.7.7.41
   CTP + 1,2-ditetradecanoyl-sn-glycerol 3-phosphate <=> PPi + H+ + CDP-1,2-ditetradecanoylglycerol  (cytosol)
   Genes: 998820_._3_._peg_._1764

256. 2-dehydropantoate formaldehyde-lyase (3-methyl-2-oxobutanoate-forming) (rxn00905_c), EC 2.1.2.11, 4.1.2.12
   2-Dehydropantoate <=> Formaldehyde + 3-Methyl-2-oxobutanoate  (cytosol)
   Genes: 998820_._3_._peg_._1934

257. formaldehyde:NAD+ oxidoreductase (mycothiol-formylating) (rxn03618_c), EC 1.2.1.-, 1.2.1.66
   NAD + Formaldehyde + Mycothiol <=> NADH + H+ + S-Formylmycothiol  (cytosol)
   Genes: 998820_._3_._peg_._97

258. 10-methyl-undecanoyl-ACP:malonyl-[acyl-carrier-protein] C-acyltransferase (decarboxylating) (rxn05425_c), EC 2.3.1.0
   Malonyl-acyl-carrierprotein- + 10-methyl-undecanoyl-ACP => CO2 + ACP + 12-methyl-3-oxo-tridecanoyl-ACP  (cytosol)
   Genes: 998820_._3_._peg_._2259 and 998820_._3_._peg_._2264

259. diacylglycerol kinase (n-C16:1) (rxn08298_c), EC 2.7.1.107
   ATP + 1,2-Diacyl-sn-glycerol dihexadec-9-enoyl <=> ADP + 1,2-dihexadec-9-enoyl-sn-glycerol 3-phosphate  (cytosol)
   Genes: 998820_._3_._peg_._1700

260. CDP-diacylglycerol synthetase (n-C16:1) (rxn08310_c), EC 2.7.7.41
   CTP + 1,2-dihexadec-9-enoyl-sn-glycerol 3-phosphate <=> PPi + H+ + CDP-1,2-dihexadec-9-enoylglycerol  (cytosol)
   Genes: 998820_._3_._peg_._1764

261. Adenosine 3',5'-bisphosphate 3'-phosphohydrolase (rxn00137_c), EC 3.1.3.7
   H2O + Adenosine 3-5-bisphosphate => Phosphate + AMP  (cytosol)

262. isoheptadecanoyl-UDP-glucosyltransferase (monoglucosyl) (rxn10283_c)
   UDP-glucose + 1,2-Diisoheptadecanoyl-sn-glycerol => UDP + Monoglucosyl-1,2 diisoheptadecanoylglycerol  (cytosol)

263. isoheptadecanoyl-UDP-glucosyltransferase (diglucosyl) (rxn10274_c)
   UDP-glucose + Monoglucosyl-1,2 diisoheptadecanoylglycerol => UDP + Diglucosyl-1,2 diisoheptadecanoylglycerol  (cytosol)

264. isoheptadecanoyl-lipoteichoic acid synthesis (n=24), linked, unsubstituted (rxn10292_c), EC 2.7.8.12
   24 CDPglycerol + Diglucosyl-1,2 diisoheptadecanoylglycerol => 24 CMP + 24 H+ + Isoheptadecanoyllipoteichoic acid (n=24), linked, unsubstituted  (cytosol)

265. isoheptadecanoyl-lipoteichoic acid synthesis (n=24), linked, glucose substituted (rxn10301_c), EC 2.4.1.52
   24 UDP-glucose + Isoheptadecanoyllipoteichoic acid (n=24), linked, unsubstituted <=> 24 UDP + Isoheptadecanoyllipoteichoic acid (n=24), linked, glucose substituted  (cytosol)
   Genes: 998820_._3_._peg_._956 or 998820_._3_._peg_._957

266. isoheptadecanoyl-lipoteichoic acid synthesis (n=24), unlinked, D-alanine substituted (rxn10319_c)
   24 ATP + 24 D-Alanine + Isoheptadecanoyllipoteichoic acid (n=24), linked, unsubstituted => 24 PPi + 24 AMP + 48 H+ + Isoheptadecanoyllipoteichoic acid (n=24), linked, D-alanine substituted  (cytosol)
   Genes: 998820_._3_._peg_._847

267. isoheptadecanoyl-lipoteichoic acid synthesis (n=24), linked, N-acetylglucosamine substituted (rxn10310_c), EC 2.7.8.-
   24 UDP-N-acetylglucosamine + Isoheptadecanoyllipoteichoic acid (n=24), linked, unsubstituted => 24 UDP + Isoheptadecanoyllipoteichoic acid (n=24), linked, N-acetyl-D-glucosamine  (cytosol)

268. CDP-glycerol:poly(glycerophosphate) glycerophosphotransferase (rxn10192_c), EC 2.7.8.12
   45 CDPglycerol + N-Acetyl-beta-D-mannosaminyl-1,4-N-acetyl-D- glucosaminyldiphosphoundecaprenol => 45 CMP + 45 H+ + Prenol-45n teichoic acid  (cytosol)

269. Poly(glycerol-phosphate) alpha-glucosyltransferase (rxn10193_c), EC 2.4.1.52
   45 UDP-glucose + Prenol-45n teichoic acid <=> 45 UDP + Prenol-45n teichoic acid-glucose substituted  (cytosol)
   Genes: 998820_._3_._peg_._956 or 998820_._3_._peg_._957

270. D-alanine-poly(phosphoribitol) ligase (rxn10191_c), EC 6.1.1.13
   45 ATP + 45 D-Alanine + Prenol-45n teichoic acid => 45 PPi + 45 AMP + 90 H+ + Prenol-45n teichoic acid-alanine substituted  (cytosol)
   Genes: 998820_._3_._peg_._844 and 998820_._3_._peg_._845 and 998820_._3_._peg_._847

271. TECA4S (rxn10197_c)
   H2O + 30 UDP-glucose + 30 UDP-N-acetyl-D-galactosamine => 30 UDP + 30 H+ + 30 UMP + tcam  (cytosol)

272. stearoyl-UDP-glucosyltransferase (monoglucosyl) (rxn10282_c)
   UDP-glucose + 1,2-Diacyl-sn-glycerol dioctadecanoyl => UDP + Monoglucosyl-1,2 distearoylglycerol  (cytosol)

273. stearoyl-UDP-glucosyltransferase (diglucosyl) (rxn10273_c)
   UDP-glucose + Monoglucosyl-1,2 distearoylglycerol => UDP + Diglucosyl-1,2 distearoylglycerol  (cytosol)

274. stearoyl-lipoteichoic acid synthesis (n=24), linked, unsubstituted (rxn10291_c), EC 2.7.8.12
   24 CDPglycerol + Diglucosyl-1,2 distearoylglycerol => 24 CMP + 24 H+ + Stearoyllipoteichoic acid (n=24), linked, unsubstituted  (cytosol)

275. stearoyl-lipoteichoic acid synthesis (n=24), linked, glucose substituted (rxn10300_c), EC 2.4.1.52
   24 UDP-glucose + Stearoyllipoteichoic acid (n=24), linked, unsubstituted <=> 24 UDP + Stearoyllipoteichoic acid (n=24), linked, glucose substituted  (cytosol)
   Genes: 998820_._3_._peg_._956 or 998820_._3_._peg_._957

276. stearoyl-lipoteichoic acid synthesis (n=24), unlinked, D-alanine substituted (rxn10318_c)
   24 ATP + 24 D-Alanine + Stearoyllipoteichoic acid (n=24), linked, unsubstituted => 24 PPi + 24 AMP + 48 H+ + Stearoyllipoteichoic acid (n=24), linked, D-alanine substituted  (cytosol)
   Genes: 998820_._3_._peg_._847

277. stearoyl-lipoteichoic acid synthesis (n=24), linked, N-acetylglucosamine substituted (rxn10309_c), EC 2.7.8.-
   24 UDP-N-acetylglucosamine + Stearoyllipoteichoic acid (n=24), linked, unsubstituted => 24 UDP + Stearoyllipoteichoic acid (n=24), linked, N-acetyl-D-glucosamine  (cytosol)

278. 2-octaprenylphenol hydroxylase (rxn12225_c)
   O2 + 2 2-Octaprenylphenol => 2 2-Octaprenyl-6-hydroxyphenol  (cytosol)

279. Lysophospholipase L1 (2-acylglycerophosphoglycerol, n-C18:0) (periplasm) (rxn08815_c), EC 3.1.1.5
   H+ + ocdca + Glycerophosphoglycerol => H2O + 1-Acyl-sn-glycero-3-phosphoglycerol octadecanoyl  (cytosol)

280. Phospholipase A2 (phosphatidylglycerol, n-C18:0) (periplasm) (rxn09163_c), EC 3.1.1.4
   H+ + ocdca + 1-Acyl-sn-glycero-3-phosphoglycerol octadecanoyl => H2O + Phosphatidylglycerol dioctadecanoyl  (cytosol)

281. stearoyl-cardiolipin synthase (rxn10336_c)
   2 Phosphatidylglycerol dioctadecanoyl => Glycerol + Stearoylcardiolipin (B. subtilis)  (cytosol)

282. 2-octaprenyl-6-methoxyphenol hydroxylase (rxn12224_c)
   O2 + 2-Octaprenyl-6-methoxyphenol => H2O + 2-Octaprenyl-6-methoxy-1,4-benzoquinone  (cytosol)

283. anteisoheptadecanoyl-UDP-glucosyltransferase (monoglucosyl) (rxn10284_c)
   UDP-glucose + 1,2-Dianteisoheptadecanoyl-sn-glycerol => UDP + Monoglucosyl-1,2 dianteisoheptadecanoylglycerol  (cytosol)

284. anteisoheptadecanoyl-UDP-glucosyltransferase (diglucosyl) (rxn10275_c)
   UDP-glucose + Monoglucosyl-1,2 dianteisoheptadecanoylglycerol => UDP + Diglucosyl-1,2 dianteisoheptadecanoylglycerol  (cytosol)

285. anteisoheptadecanoyl-lipoteichoic acid synthesis (n=24), linked, unsubstituted (rxn10293_c), EC 2.7.8.12
   24 CDPglycerol + Diglucosyl-1,2 dianteisoheptadecanoylglycerol => 24 CMP + 24 H+ + Anteisoheptadecanoyllipoteichoic acid (n=24), linked, unsubstituted  (cytosol)

286. anteisoheptadecanoyl-lipoteichoic acid synthesis (n=24), linked, glucose substituted (rxn10302_c), EC 2.4.1.52
   24 UDP-glucose + Anteisoheptadecanoyllipoteichoic acid (n=24), linked, unsubstituted <=> 24 UDP + Anteisoheptadecanoyllipoteichoic acid (n=24), linked, glucose substituted  (cytosol)
   Genes: 998820_._3_._peg_._956 or 998820_._3_._peg_._957

287. anteisoheptadecanoyl-lipoteichoic acid synthesis (n=24), unlinked, D-alanine substituted (rxn10320_c)
   24 ATP + 24 D-Alanine + Anteisoheptadecanoyllipoteichoic acid (n=24), linked, unsubstituted => 24 PPi + 24 AMP + 48 H+ + Anteisoheptadecanoyllipoteichoic acid (n=24), linked, D-alanine substituted  (cytosol)
   Genes: 998820_._3_._peg_._847

288. anteisoheptadecanoyl-lipoteichoic acid synthesis (n=24), linked, N-acetylglucosamine substituted (rxn10311_c), EC 2.7.8.-
   24 UDP-N-acetylglucosamine + Anteisoheptadecanoyllipoteichoic acid (n=24), linked, unsubstituted => 24 UDP + Anteisoheptadecanoyllipoteichoic acid (n=24), linked, N-acetyl-D-glucosamine  (cytosol)

289. L-Serine hydro-lyase (adding homocysteine) (rxn00953_c), EC 4.2.1.22
   L-Serine + Homocysteine <=> H2O + Cystathionine  (cytosol)
   Genes: 998820_._3_._peg_._3138 or 998820_._3_._peg_._3138

290. Cystathionine L-homocysteine-lyase (deaminating) (rxn00950_c), EC 4.4.1.8
   H2O + Cystathionine => NH3 + Pyruvate + Homocysteine  (cytosol)
   Genes: 998820_._3_._peg_._959

291. Methyltransferase (rxn11944_c), EC 2.1.1.-
   S-Adenosyl-L-methionine + Tetrahydropteroyltri-L-glutamate => S-Adenosyl-homocysteine + H+ + 5-Methyltetrahydropteroyltri-L-glutamate  (cytosol)
   Genes: 998820_._3_._peg_._666

292. S-adenosylmethione:2-demthylmenaquinone methyltransferase (menaquinone 7) (rxn13661_c)
   S-Adenosyl-homocysteine + H+ + Menaquinone 7 => S-Adenosyl-L-methionine + 2dmmq7  (cytosol)

293. 1,4-dihydroxy-2-naphthoate octaprenyltransferase (rxn05267_c)
   NADH + CO2 + PPi + H+ + 2dmmq7 => NAD + 1-4-Dihydroxy-2-naphthoate + all-trans-Heptaprenyl diphosphate  (cytosol)

294. biotin-carboxyl-carrier-protein:carbon-dioxide ligase (ADP-forming) (rxn06672_c), EC 6.3.4.14
   ATP + H2CO3 + Holo-[carboxylase] <=> ADP + Phosphate + H+ + Carboxybiotin-carboxyl-carrier protein  (cytosol)
   Genes: 998820_._3_._peg_._2256 and 998820_._3_._peg_._2258

295. Acetyl-CoA:carbon-dioxide ligase (ADP-forming) (rxn06673_c), EC 6.4.1.2
   Acetyl-CoA + Carboxybiotin-carboxyl-carrier protein => Malonyl-CoA + Holo-[carboxylase]  (cytosol)
   Genes: 998820_._3_._peg_._2254 and 998820_._3_._peg_._2255

296. glycogen synthase (ADPGlc) (rxn08615_c), EC 2.4.1.21
   ADPglucose + glycogen(n-1) <=> ADP + Glycogen  (cytosol)
   Genes: 998820_._3_._peg_._2164

297. 1,4-alpha-glucan-branching enzyme (rxn05740_c)
   Phosphate + Glycogen <=> Glucose-1-phosphate + glycogen(n-1)  (cytosol)
   Genes: 998820_._3_._peg_._2163